AGORA2 Streptococcus agalactiae MRI Z1 203: Reactions with no subsystem
Organism: Streptococcus agalactiae MRI Z1 203
14 reactions and 18 genes.

1. ATP synthase (four protons for one ATP), EC 3.6.3.14
   ADP [cytosol] + 4 proton [extracellular space] + hydrogenphosphate [cytosol] => ATP [cytosol] + Water [cytosol] + 3 proton [cytosol]
   Genes: unknown genes and SAG0116_RS0105055 and unknown gene and SAG0116_RS0105040 and (QOR44_RS04140 [WP_000068053.1] or SAG0116_RS0105060) and SAG0116_RS0105045 and unknown gene and SAG0116_RS0105050

2. cytochrome oxidase bd (ubiquinol-8: 2 protons), EC 1.10.3.14
   2 proton [cytosol] + 0.5 O2 [cytosol] + Ubiquinol-8 [cytosol] => Water [cytosol] + 2 proton [extracellular space] + Ubiquinone-8 [cytosol]
   Genes: 1154840.3.1745.peg or 1154840.3.1746.peg

3. flavin reductase (NAD), EC 1.5.1.36, 1.5.1.41
   proton + Nicotinamide adenine dinucleotide - reduced + Riboflavin => Nicotinamide adenine dinucleotide + Reduced riboflavin  (cytosol)
   Genes: SAG0116_RS0102520

4. ferredoxin oxidoreductase, EC 1.18.1.2
   Reduced ferredoxin + Nicotinamide adenine dinucleotide phosphate <=> Oxidized ferredoxin + proton + Nicotinamide adenine dinucleotide phosphate - reduced  (cytosol)
   Genes: WP_001044158.1

5. hydrogenase (ubiquinone-8: 2 protons), EC 1.12.99.6
   Hydrogen [cytosol] + 2 proton [cytosol] + Ubiquinone-8 [cytosol] => 2 proton [extracellular space] + Ubiquinol-8 [cytosol]
   Genes: unknown genes and (WP_000151500.1 or SAG0116_RS0108900) and unknown genes

6. NADH dehydrogenase (ubiquinone-8 ), EC 1.6.5.3
   proton + Nicotinamide adenine dinucleotide - reduced + Ubiquinone-8 => Nicotinamide adenine dinucleotide + Ubiquinol-8  (cytosol)
   Genes: SAG0116_RS0104520 or QOR44_RS02615 [WP_000367664.1] or SAG0116_RS0108905 or WP_000659000.1

7. NADH dehydrogenase (ubiquinone-8 & 3.5 protons), EC 1.6.5.3
   4.5 proton [cytosol] + Nicotinamide adenine dinucleotide - reduced [cytosol] + Ubiquinone-8 [cytosol] => 3.5 proton [extracellular space] + Nicotinamide adenine dinucleotide [cytosol] + Ubiquinol-8 [cytosol]
   Genes: nox [WP_000036813.1]

8. NADH dehydrogenase (demethylmenaquinone-8 & 2.8 protons), EC 1.6.5.3
   2-Demethylmenaquinone 8 [cytosol] + 3.8 proton [cytosol] + Nicotinamide adenine dinucleotide - reduced [cytosol] => 2-Demethylmenaquinol 8 [cytosol] + 2.8 proton [extracellular space] + Nicotinamide adenine dinucleotide [cytosol]
   Genes: nox [WP_000036813.1]

9. NADH dehydrogenase (demethylmenaquinone-8 & 0 protons), EC 1.6.5.3
   2-Demethylmenaquinone 8 + proton + Nicotinamide adenine dinucleotide - reduced => 2-Demethylmenaquinol 8 + Nicotinamide adenine dinucleotide  (cytosol)
   Genes: SAG0116_RS0104520 or QOR44_RS02615 [WP_000367664.1] or SAG0116_RS0108905 or WP_000659000.1

10. sn-glycerol 3-phosphate:quinone oxidoreductase
   Glycerol 3-phosphate + Chinone <=> Dihydroxyacetone phosphate + Hydroquinone  (cytosol)
   Genes: WP_000166109.1

11. cytochrome oxidase bd (menaquinol-8: 2 protons), EC 1.10.3.12
   2 proton [cytosol] + Menaquinol 8 [cytosol] + 0.5 O2 [cytosol] => Water [cytosol] + 2 proton [extracellular space] + Menaquinone 8 [cytosol]
   Genes: 1154840.3.1745.peg or 1154840.3.1746.peg

12. NADH dehydrogenase (menaquinone-8 & 0 protons), EC 1.6.5.3
   proton + Menaquinone 8 + Nicotinamide adenine dinucleotide - reduced => Menaquinol 8 + Nicotinamide adenine dinucleotide  (cytosol)
   Genes: SAG0116_RS0104520 or QOR44_RS02615 [WP_000367664.1] or SAG0116_RS0108905 or WP_000659000.1

13. NADH dehydrogenase (menaquinone-8 & 2 protons), EC 1.6.5.3
   3 proton [cytosol] + Menaquinone 8 [cytosol] + Nicotinamide adenine dinucleotide - reduced [cytosol] => 2 proton [extracellular space] + Menaquinol 8 [cytosol] + Nicotinamide adenine dinucleotide [cytosol]
   Genes: nox [WP_000036813.1]

14. bio1
   0.0079397 10-Formyltetrahydrofolate + 0.0079397 2-Demethylmenaquinone 8 + 0.0079397 5-Methyltetrahydrofolate + 0.0079397 acyl carrier protein + 0.0018061 Peptidoglycan polymer (n subunits) + 0.0079397 Adenosylcobalamin + 0.0018061 Anteisoheptadecanoyllipoteichoic acid (n=24), linked, unsubstituted + 0.0018061 Anteisoheptadecanoyllipoteichoic acid (n=24), linked, N-acetyl-D-glucosamine + 0.0018061 Anteisoheptadecanoyllipoteichoic acid (n=24), linked, D-alanine substituted + 0.0018061 Anteisoheptadecanoyllipoteichoic acid (n=24), linked, glucose substituted + 0.26756 L-alanine + 0.0079397 S-Adenosyl-L-methionine + 0.1934 L-arginine + 0.14833 L-asparagine + 0.14833 L-aspartate + 41.2914 ATP + 0.0079397 calcium(2+) + 0.0079397 Chloride + 0.0085871 cardiolipin (tetraoctadecanoyl, n-C18:0) + 0.0085871 cardiolipin (14-methyl-hexadecanoyl, anteiso-C17) + 0.0085871 cardiolipin (15-methyl-hexadecanoyl, iso-C17) + 0.0079397 Coenzyme A + 0.0079397 Co2+ + 0.026124 CTP + 0.0079397 Cu2+ + 0.056954 L-cysteine + 0.017363 dATP + 0.0095146 dCTP + 0.0095146 dGTP + DNA replication + 0.017363 dTTP + 0.0079397 Flavin adenine dinucleotide oxidized + 0.0079397 Fe2+ + 0.0079397 Fe3+ + 0.261 L-glutamine + 0.261 L-glutamate + 0.40933 Glycine + 0.0018061 glycerol teichoic acid (n=45), linked, unsubstituted + 0.0018061 glycerol teichoic acid (n=45), linked, D-ala substituted + 0.0018061 glycerol teichoic acid (n=45), linked, glucose substituted + 0.0079397 Reduced glutathione + 0.042403 GTP + 41.257 proton + 0.081948 L-histidine + 0.0018061 Isoheptadecanoyllipoteichoic acid (n=24), linked, unsubstituted + 0.0018061 Isoheptadecanoyllipoteichoic acid (n=24), linked, N-acetyl-D-glucosamine + 0.0018061 Isoheptadecanoyllipoteichoic acid (n=24), linked, D-alanine substituted + 0.0018061 Isoheptadecanoyllipoteichoic acid (n=24), linked, glucose substituted + 0.27043 L-isoleucine + 0.0079397 potassium + 0.34746 L-leucine + 0.3237 L-lysine + 0.1135 L-methionine + 0.0079397 magnesium + 0.0079397 Mn2+ + 0.0079397 Menaquinone 8 + 0.0079397 Nicotinamide adenine dinucleotide + 0.0079397 Nicotinamide adenine dinucleotide phosphate + 0.0085871 phosphatidylethanolamine (dioctadecanoyl, n-C18:0) + 0.0085871 Phosphatidylethanolamine (14-methyl-hexadecanoyl, anteiso-C17) + 0.0085871 Phosphatidylethanolamine (15-methyl-hexadecanoyl, iso-C17) + 0.0085871 Phosphatidylglycerol (dioctadecanoyl, n-C18:0) + 0.0085871 Phosphatidylglycerol (14-methyl-hexadecanoyl, anteiso-C17) + 0.0085871 Phosphatidylglycerol (15-methyl-hexadecanoyl, iso-C17) + 0.17619 L-phenylalanine + 0.0079397 Protoheme + 0.16103 L-proline + Protein biosynthesis + 0.0079397 Putrescine + 0.0079397 Pyridoxal 5-phosphate + 0.0079397 Ubiquinone-8 + 0.0079397 Riboflavin + RNA transcription + 0.21675 L-serine + 0.0079397 Siroheme + 0.0079397 sulfate + 0.0079397 Spermidine + 0.0018061 Stearoyllipoteichoic acid (n=24), linked, unsubstituted + 0.0018061 Stearoyllipoteichoic acid (n=24), linked, N-acetyl-D-glucosamine + 0.0018061 Stearoyllipoteichoic acid (n=24), linked, D-alanine substituted + 0.0018061 Stearoyllipoteichoic acid (n=24), linked, glucose substituted + 0.0018061 minor teichoic acid (acetylgalactosamine glucose phosphate, n=30) + 0.0079397 5,6,7,8-Tetrahydrofolate + 0.0079397 Thiamine diphosphate + 0.18684 L-threonine + 0.054496 L-tryptophan + 0.11104 L-tyrosine + 0.0018061 Undecaprenyl diphosphate + 0.028225 UTP + 0.30772 L-valine + 0.0079397 Zinc => 0.0072242 Peptidoglycan polymer (n-1 subunits) + 41.257 ADP + 0.0079397 apoprotein + Produced biomass + 0.0079397 Cobinamide + 0.0079397 5,6-Dimethylbenzimidazole + 45.354 Water + 41.2491 hydrogenphosphate + 0.1849 Diphosphate  (cytosol)

Genes: SAG0116_RS0105055, SAG0116_RS0105040, QOR44_RS04140, SAG0116_RS0105060, SAG0116_RS0105045, SAG0116_RS0105050, 1154840.3.1745.peg, 1154840.3.1746.peg, SAG0116_RS0102520, WP_001044158.1, WP_000151500.1, SAG0116_RS0108900, SAG0116_RS0104520, QOR44_RS02615, SAG0116_RS0108905, WP_000659000.1, nox, WP_000166109.1